Phenylalanine, tyrosine and tryptophan biosynthesis in Gardnerella vaginalis
Subsystem of 2702.269 (emmamglass/bacterialvaginosis_interactions), a genome-scale metabolic model of Gardnerella vaginalis. It holds 14 reactions and 12 genes.
The model file names no subsystems; reactions are grouped by the subsystem or pathway that their identifiers have in BiGG, VMH, KEGG or MetaCyc, so a group may be only a fragment of its pathway.
Identifiers like gvg:HMPREF0421_20764 are KEGG genes, often of other species, which seem to stand in for this genome's matching genes.

- Shikimate + NADP <-> NADPH + H+ + 3-Dehydroshikimate in the cytosol. Shikimate 5-Dehydrogenase (EC 1.1.1.25, 1.1.1.282), encoded by gvg:HMPREF0421_20764.
- 5-Dehydroquinate <-> H2O + 3-Dehydroshikimate in the cytosol. 3-DEHYDROQUINATE-DEHYDRATASE-RXN (EC 4.2.1.10), encoded by gvg:HMPREF0421_21085.
- ATP + Shikimate <-> 3-phosphoshikimate + ADP + H+ in the cytosol. ATP:shikimate 3-phosphotransferase (EC 2.7.1.71), encoded by gvg:HMPREF0421_21086.
- Phosphoenolpyruvate + 3-phosphoshikimate -> 5-O--1-Carboxyvinyl-3-phosphoshikimate + Phosphate in the cytosol. 3-Phosphoshikimate 1-Carboxyvinyltransferase (EC 2.5.1.19), encoded by gvg:HMPREF0421_20573.
- 5-O--1-Carboxyvinyl-3-phosphoshikimate -> Phosphate + Chorismate in the cytosol. Chorismate Synthase (EC 4.2.3.5), encoded by gvg:HMPREF0421_21087.
- Chorismate -> Prephenate in the cytosol. Chorismate Mutase (EC 5.4.99.5), encoded by gvg:HMPREF0421_20057 or gvg:HMPREF0421_21122.
- H+ + Prephenate -> H2O + CO2 + Phenylpyruvate in the cytosol. Prephenate Dehydratase (EC 4.2.1.51, 4.2.1.91), encoded by vbr:A6E01_16510 or gvg:HMPREF0421_21122 or bbay:A4V04_08065.
- NAD + Prephenate -> NADH + CO2 + p-hydroxyphenylpyruvate in the cytosol. Prephenate Dehydrogenase (EC 1.3.1.12), encoded by gvg:HMPREF0421_21121.
- Anthranilate + PRPP -> N-5-phosphoribosyl-anthranilate + PPi + H+ in the cytosol. ANPRT (EC 2.4.2.18), encoded by daa:AKL17_1428.
- N-5-phosphoribosyl-anthranilate <-> 1-(2-carboxyphenylamino)-1-deoxyribulose 5-phosphate in the cytosol. N-(5-Phospho-beta-D-ribosyl)anthranilate ketol-isomerase (EC 5.3.1.24), no gene assigned.
- 1-(2-carboxyphenylamino)-1-deoxyribulose 5-phosphate + H+ -> Indoleglycerol phosphate + H2O + CO2 in the cytosol. 1-(2-Carboxyphenylamino)-1-Deoxy-D-Ribulose-5-Phosphate Carboxy-Lyase(Cyclizing) (EC 4.1.1.48), no gene assigned.
- Pretyrosine + H+ -> L-Phenylalanine + H2O + CO2 in the cytosol. L-Arogenate hydro-lyase (decarboxylating) (EC 4.2.1.51, 4.2.1.91), encoded by vbr:A6E01_16510 or gvg:HMPREF0421_21122 or bbay:A4V04_08065.
- H2O + Phosphoenolpyruvate + D-Erythrose4-phosphate -> Phosphate + DAHP in the cytosol. Dahpsyn-Rxn.N (EC 2.5.1.54, 4.1.2.15), encoded by gvg:HMPREF0421_20347.
- DAHP -> Phosphate + 5-Dehydroquinate in the cytosol. 3-Dehydroquinate-Synthase-Rxn.D (EC 4.2.3.4), encoded by gvg:HMPREF0421_21086.